4_Group3_ENRICHMENT (AuReMe/MeneVal): 2-oxoglutarate decarboxylation to succinyl-CoA
Organism: an organism or community that the file does not name
4 reactions and 7 genes.
The model file names no subsystems; reactions are grouped by the subsystem or pathway that their identifiers have in BiGG, VMH, KEGG or MetaCyc, so a group may be only a fragment of its pathway.

reaction | equation | compartment | EC | gene rule | PMID
1.8.1.4-RXN: Dihydrolipoamide dehydrogenase | NAD+ + a [lipoyl-carrier protein]-N6-[(R)-dihydrolipoyl]-L-lysine => NADH + a [lipoyl-carrier protein]-N6-[(R)-lipoyl]-L-lysine + H+ | cytosol | - | (c0145) or (c0140) | -
2OXOGLUTDECARB-RXN: 2-oxoglutarate dehydrogenase E1 component | a [2-oxoglutarate dehydrogenase E2 protein] N6-lipoyl-L-lysine + 2-oxoglutarate + H+ => CO2 + a [2-oxoglutarate dehydrogenase E2 protein] N6-S-succinyldihydrolipoyl-L-lysine | cytosol | - | (c0803) or (c0804) or (c0145) or (c5032) or (c5035) | -
RXN0-1147: 2-oxoglutarate dehydrogenase E1 component | coenzyme A + a [2-oxoglutarate dehydrogenase E2 protein] N6-S-succinyldihydrolipoyl-L-lysine => a [2-oxoglutarate dehydrogenase E2 protein] N6-dihydrolipoyl-L-lysine + succinyl-CoA | cytosol | - | (c5032) or (c0145) or (c0804) or (c0803) or (c5034) or (c5035) | -
RXN-7716: Dihydrolipoamide dehydrogenase | a [2-oxoglutarate dehydrogenase E2 protein] N6-dihydrolipoyl-L-lysine + NAD+ => NADH + H+ + a [2-oxoglutarate dehydrogenase E2 protein] N6-lipoyl-L-lysine | cytosol | - | (c0803) or (c0145) or (c5032) or (c0804) or (c0140) or (c5035) | -

Genes: c0145, c0140, c0803, c0804, c5032, c5035, c5034